# Porphyrin metabolism - Stenotrophomonas sp. ASS1
KEGG pathway stes00860
Organism: Stenotrophomonas sp. ASS1 (Prokaryotes > Bacteria > other Gammaproteobacteria > Stenotrophomonas)
The steps and any description are KEGG's general ones. This genome's genes are matched to them by orthology.
Class: Metabolism > Metabolism of cofactors and vitamins

Porphyrins are a group of chemical compounds with the backbone ring structure consisting of four linked pyrrole units. Metal complexes of porphyrins, as well as those of corrinoids with the one-carbon shorter ring structure, play important biological roles. They include iron-containing heme, magnesium-containing chlorophyll, nickel-containing coenzyme F430 and cobalt-containing cobamide (such as vitamin B12 coenzyme) as shown in this map.

Heme biosynthesis, plants and bacteria, glutamate => heme (module M00121, complete in this genome):
1) L-Glutamate => L-Glutamyl-tRNA(Glu). tRNA(Glu) + L-Glutamate + ATP <=> L-Glutamyl-tRNA(Glu) + Diphosphate + AMP (R05578, EC 6.1.1.17). Catalysed by glutamyl-tRNA synthetase: MG068_06030.
2) L-Glutamyl-tRNA(Glu) => (S)-4-Amino-5-oxopentanoate. L-Glutamyl-tRNA(Glu) + NADPH + H+ <=> (S)-4-Amino-5-oxopentanoate + tRNA(Glu) + NADP+ (R04109, EC 1.2.1.70). Catalysed by glutamyl-tRNA reductase: MG068_03615.
3) (S)-4-Amino-5-oxopentanoate => 5-Aminolevulinate. 5-Aminolevulinate <=> (S)-4-Amino-5-oxopentanoate (R02272, EC 5.4.3.8). Catalysed by glutamate-1-semialdehyde 2,1-aminomutase: hemL (MG068_16970).
4) 5-Aminolevulinate => Porphobilinogen. 2 5-Aminolevulinate <=> Porphobilinogen + 2 H2O (R00036, EC 4.2.1.24). Catalysed by porphobilinogen synthase: MG068_19995.
5) Porphobilinogen => Hydroxymethylbilane. 4 Porphobilinogen + H2O <=> Hydroxymethylbilane + 4 Ammonia (R00084, EC 2.5.1.61). Catalysed by hydroxymethylbilane synthase: MG068_18260.
6) Hydroxymethylbilane => Uroporphyrinogen III. Hydroxymethylbilane <=> Uroporphyrinogen III + H2O (R03165, EC 4.2.1.75). Catalysed by uroporphyrinogen-III synthase: MG068_00600.
7) Uroporphyrinogen III => Coproporphyrinogen III. Uroporphyrinogen III <=> Coproporphyrinogen III + 4 CO2 (R03197, EC 4.1.1.37). Catalysed by uroporphyrinogen decarboxylase: MG068_15680.
8) Coproporphyrinogen III => Protoporphyrinogen IX. Coproporphyrinogen III + Oxygen <=> Protoporphyrinogen IX + 2 CO2 + 2 H2O (R03220, EC 1.3.3.3). Catalysed by coproporphyrinogen III oxidase: MG068_20415. Alternatively: Coproporphyrinogen III + 2 S-Adenosyl-L-methionine <=> Protoporphyrinogen IX + 2 CO2 + 2 L-Methionine + 2 5'-Deoxyadenosine (R06895, EC 1.3.98.3). Catalysed by oxygen-independent coproporphyrinogen III oxidase: hemN (MG068_07255), MG068_11690.
9) Protoporphyrinogen IX => Protoporphyrin. Protoporphyrinogen IX + 3 Acceptor <=> Protoporphyrin + 3 Reduced acceptor (R12605, EC 1.3.99.-). Catalysed by protoporphyrinogen IX oxidase: MG068_06230.
10) Protoporphyrin => Heme. Protoporphyrin + Fe2+ <=> Heme + 2 H+ (R00310, EC 4.98.1.1). Catalysed by protoporphyrin/coproporphyrin ferrochelatase: MG068_20690.

Further reactions:
- Uroporphyrinogen III => Precorrin 2. 2 S-Adenosyl-L-methionine + Uroporphyrinogen III <=> 2 S-Adenosyl-L-homocysteine + Precorrin 2 (R03194, EC 2.1.1.107). Catalysed by uroporphyrin-III C-methyltransferase: MG068_00595.
- Cob(II)yrinate a,c diamide => Adenosyl cobyrinate a,c diamide. 2 ATP + 2 Cob(II)yrinate a,c diamide + [Reduced NADPH---hemoprotein reductase] <=> 2 Triphosphate + 2 Adenosyl cobyrinate a,c diamide + [Oxidized NADPH---hemoprotein reductase] (R12184, EC 2.5.1.17). Catalysed by cob(I)alamin adenosyltransferase: MG068_03375.
- N1-(5-Phospho-alpha-D-ribosyl)-5,6-dimethylbenzimidazole => alpha-Ribazole. N1-(5-Phospho-alpha-D-ribosyl)-5,6-dimethylbenzimidazole + H2O <=> alpha-Ribazole + Orthophosphate (R04594, EC 3.1.3.73). Catalysed by alpha-ribazole phosphatase: MG068_02355.
- Coproporphyrin III => Fe-coproporphyrin III. Fe-coproporphyrin III + 2 H+ <=> Coproporphyrin III + Fe2+ (R11329, EC 4.99.1.9). Catalysed by protoporphyrin/coproporphyrin ferrochelatase: MG068_20690.
- Cob(I)yrinate a,c diamide => Adenosyl cobyrinate a,c diamide. Cob(I)yrinate a,c diamide + ATP <=> Adenosyl cobyrinate a,c diamide + Triphosphate (R05220, EC 2.5.1.17). Catalysed by cob(I)alamin adenosyltransferase: MG068_03375.
- Uroporphyrinogen I => Coproporphyrinogen I. Uroporphyrinogen I <=> Coproporphyrinogen I + 4 CO2 (R04972, EC 4.1.1.37). Catalysed by uroporphyrinogen decarboxylase: MG068_15680.
- Fe2+ => Fe3+. Oxygen + 4 Fe2+ + 4 H+ <=> 4 Fe3+ + 2 H2O (R00078, EC 1.16.3.1). Catalysed by bacterioferritin: bfr (MG068_06405), MG068_15590, bfr (MG068_19175).
- Heme => Heme O. Heme + H2O + trans,trans-Farnesyl diphosphate <=> Heme O + Diphosphate (R07411, EC 2.5.1.141). Catalysed by heme o synthase: MG068_01620.
- Heme O => Heme A. Heme O + H2O + 2 Acceptor <=> Heme A + 2 Reduced acceptor (R07412, EC 1.17.99.9). Catalysed by heme a synthase: MG068_01615.
- Heme => Biliverdin-IX-delta + Fe2+. Heme + 3 Reduced acceptor + 3 Oxygen <=> Biliverdin-IX-delta + CO + Fe2+ + 3 Acceptor + 3 H2O (R11816, EC 1.14.99.58). Catalysed by heme oxygenase (biliverdin-IX-beta and delta-forming): MG068_17095.
- Heme => Biliverdin-IX-beta + Fe2+. Heme + 3 Reduced acceptor + 3 Oxygen <=> Biliverdin-IX-beta + CO + Fe2+ + 3 Acceptor + 3 H2O (R11817, EC 1.14.99.58). Catalysed by heme oxygenase (biliverdin-IX-beta and delta-forming): MG068_17095.
- Cob(I)alamin => Cobamide coenzyme. ATP + Cob(I)alamin <=> Triphosphate + Cobamide coenzyme (R01492, EC 2.5.1.17). Catalysed by cob(I)alamin adenosyltransferase: MG068_03375.
- Cobinamide => Adenosyl cobinamide. ATP + Cobinamide <=> Triphosphate + Adenosyl cobinamide (R07268, EC 2.5.1.17). Catalysed by cob(I)alamin adenosyltransferase: MG068_03375.

Modules complete in this genome:
- Heme biosynthesis, plants and bacteria, glutamate => heme (M00121)
